Dermacoccus_nishinomiyaensis (opencobra/cobratoolbox): Oxidative phosphorylation
Organism: Dermacoccus nishinomiyaensis
3 reactions and 4 genes.

1. cytochrome-c oxidase (2 protons) (CYO1b)
   2 H+ + 0.5 O2 + 2 Ferrocytochrome C -> H2O + 2 Ferricytochrome c  (cytosol)
   Genes: g.244937.CDS.1605 or g.244937.CDS.1466 or g.244937.CDS.987

2. cytochrome-c oxidase (H+/e- = 2) (CYOO3), EC 1.9.3.1
   6 H+ [cytosol] + 0.5 O2 [cytosol] + 2 Ferrocytochrome C [cytosol] -> H2O [cytosol] + 4 H+ [extracellular space] + 2 Ferricytochrome c [cytosol]
   Genes: g.244937.CDS.1466 and g.244937.CDS.1605 and g.244937.CDS.987 and unknown gene

3. inorganic diphosphatase (PPA), EC 3.6.1.1
   H2O + Diphosphate -> H+ + 2 phosphate  (cytosol)
   Genes: g.244937.CDS.2694

Genes: g.244937.CDS.1605, g.244937.CDS.1466, g.244937.CDS.987, g.244937.CDS.2694